AGORA2 Streptococcus pneumoniae D39: Transport, extracellular
Organism: Streptococcus pneumoniae D39
137 reactions and 116 genes.

1. 1,5-Diaminopentane (cadaverine) export
   1,5-Diaminopentane [cytosol] → 1,5-Diaminopentane [extracellular space]

2. 4-aminobenzoic acid transport via proton symport
   4-Aminobenzoate [extracellular space] + proton [extracellular space] → 4-Aminobenzoate [cytosol] + proton [cytosol]

3. Acetaldehyde Reversible Transport
   Acetaldehyde [extracellular space] ⇌ Acetaldehyde [cytosol]

4. N-acetylglucosamine transport via proton symport irreversible
   N-acetyl-D-glucosamine [extracellular space] + proton [extracellular space] → N-acetyl-D-glucosamine [cytosol] + proton [cytosol]

5. N-Acetyl-D-glucosamine transport via PEP:Pyr PTS, EC 2.7.1.69
   N-acetyl-D-glucosamine [extracellular space] + Phosphoenolpyruvate [cytosol] → N-acetyl-D-glucosamine 6-phosphate(2-) [cytosol] + Pyruvate [cytosol]
   Genes: SPD_RS07950 and SPD_RS07950 and SPD_RS05580 and unknown gene

6. N-acetylneuraminic acid uptake via ABC transporter
   N-acetylneuraminate [extracellular space] + ATP [cytosol] + Water [cytosol] → N-acetylneuraminate [cytosol] + ADP [cytosol] + proton [cytosol] + hydrogenphosphate [cytosol]

7. acetate transporter
   Acetate [extracellular space] ⇌ Acetate [cytosol]

8. adenine transport in via proton symport
   Adenine [extracellular space] + proton [extracellular space] → Adenine [cytosol] + proton [cytosol]

9. L-alanyl-L-aspartate transport via ABC system
   L-alanyl-L-aspartate [extracellular space] + ATP [cytosol] + Water [cytosol] → ADP [cytosol] + L-alanyl-L-aspartate [cytosol] + proton [cytosol] + hydrogenphosphate [cytosol]
   Genes: SPD_RS08890 or (SPD_RS06235 or SPD_RS08900) or (SPD_RS06230 or SPD_RS08895) or (SPD_RS07220 or SPD_RS01820 or SPD_RS01815 or SPD_RS04025 or SPD_RS08910 or SPD_RS06245)

10. L-alanyl-L-glutamine transport via ABC system
   L-alanyl-L-glutamine [extracellular space] + ATP [cytosol] + Water [cytosol] → ADP [cytosol] + L-alanyl-L-glutamine [cytosol] + proton [cytosol] + hydrogenphosphate [cytosol]
   Genes: SPD_RS08890 or (SPD_RS08900 or SPD_RS06235) or (SPD_RS08895 or SPD_RS06230) or (SPD_RS04025 or SPD_RS01815 or SPD_RS01820 or SPD_RS07220 or SPD_RS06245 or SPD_RS08910)

11. L-alanyl-L-glutamate transport via ABC system
   L-alanyl-L-glutamate [extracellular space] + ATP [cytosol] + Water [cytosol] → ADP [cytosol] + L-alanyl-L-glutamate [cytosol] + proton [cytosol] + hydrogenphosphate [cytosol]
   Genes: SPD_RS08890 or (SPD_RS06235 or SPD_RS08900) or (SPD_RS08895 or SPD_RS06230) or (SPD_RS01815 or SPD_RS07220 or SPD_RS01820 or SPD_RS04025 or SPD_RS08910 or SPD_RS06245)

12. L-alanylglycine transport via ABC system
   L-alanylglycine [extracellular space] + ATP [cytosol] + Water [cytosol] → ADP [cytosol] + L-alanylglycine [cytosol] + proton [cytosol] + hydrogenphosphate [cytosol]
   Genes: SPD_RS08890 or (SPD_RS06235 or SPD_RS08900) or (SPD_RS06230 or SPD_RS08895) or (SPD_RS06245 or SPD_RS08910 or SPD_RS04025 or SPD_RS01815 or SPD_RS01820 or SPD_RS07220)

13. L-alanyl-L-histidine transport via ABC system
   L-alanyl-L-histidine [extracellular space] + ATP [cytosol] + Water [cytosol] → ADP [cytosol] + L-alanyl-L-histidine [cytosol] + proton [cytosol] + hydrogenphosphate [cytosol]
   Genes: SPD_RS08890 or (SPD_RS06235 or SPD_RS08900) or (SPD_RS06230 or SPD_RS08895) or (SPD_RS06245 or SPD_RS08910 or SPD_RS01815 or SPD_RS07220 or SPD_RS01820 or SPD_RS04025)

14. L-alanyl-L-leucine transport via ABC system
   L-alanyl-L-leucine [extracellular space] + ATP [cytosol] + Water [cytosol] → ADP [cytosol] + L-alanyl-L-leucine [cytosol] + proton [cytosol] + hydrogenphosphate [cytosol]
   Genes: SPD_RS08890 or (SPD_RS06235 or SPD_RS08900) or (SPD_RS06230 or SPD_RS08895) or (SPD_RS08910 or SPD_RS06245 or SPD_RS01820 or SPD_RS07220 or SPD_RS01815 or SPD_RS04025)

15. L-alanyl-L-threonine transport via ABC system
   L-alanyl-L-threonine [extracellular space] + ATP [cytosol] + Water [cytosol] → ADP [cytosol] + L-alanyl-L-threonine [cytosol] + proton [cytosol] + hydrogenphosphate [cytosol]
   Genes: SPD_RS08890 or (SPD_RS06235 or SPD_RS08900) or (SPD_RS08895 or SPD_RS06230) or (SPD_RS04025 or SPD_RS01815 or SPD_RS01820 or SPD_RS07220 or SPD_RS08910 or SPD_RS06245)

16. L-Alanine Reversible Transport via Proton Symport
   L-alanine [extracellular space] + proton [extracellular space] ⇌ L-alanine [cytosol] + proton [cytosol]

17. arbutin transport via PEP:Pyr PTS
   Arbutin [extracellular space] + Phosphoenolpyruvate [cytosol] → Arbutin 6-phosphate [cytosol] + Pyruvate [cytosol]
   Genes: SPD_RS02700 and SPD_RS02700 and SPD_RS05580 and unknown gene and SPD_RS02700

18. L-arabinose transport via ABC system, EC 3.6.3.17
   L-arabinose [extracellular space] + ATP [cytosol] + Water [cytosol] → ADP [cytosol] + L-arabinose [cytosol] + proton [cytosol] + hydrogenphosphate [cytosol]
   Genes: ((SPD_RS08445 or SPD_RS00470 or SPD_RS08935) and (SPD_RS08930 or SPD_RS08440) and (SPD_RS08450 or SPD_RS08940)) or SPD_RS07490

19. L-arginine transport via ABC system, EC 3.6.3.21
   L-arginine [extracellular space] + ATP [cytosol] + Water [cytosol] → ADP [cytosol] + L-arginine [cytosol] + proton [cytosol] + hydrogenphosphate [cytosol]
   Genes: 373153.27.460_30.peg or 373153.27.812_30.peg

20. Y+Lat2 Utilized Transport
   L-arginine [extracellular space] + Ornithine [cytosol] ⇌ L-arginine [cytosol] + Ornithine [extracellular space]
   Genes: 373153.27.2123.peg

21. L arginine transport in via proton symport
   L-arginine [extracellular space] + proton [extracellular space] → L-arginine [cytosol] + proton [cytosol]

22. L-asparagine reversible transport via proton symport
   L-asparagine [extracellular space] + proton [extracellular space] ⇌ L-asparagine [cytosol] + proton [cytosol]

23. L-aspartate reversible transport via proton symport
   L-aspartate [extracellular space] + proton [extracellular space] ⇌ L-aspartate [cytosol] + proton [cytosol]

24. Calcium transport via proton antiport, irreversible
   calcium(2+) [extracellular space] + proton [cytosol] → calcium(2+) [cytosol] + proton [extracellular space]

25. cadmium transport out via ABC system, EC 3.6.3.3, 3.6.3.46
   ATP [cytosol] + Cadmium [cytosol] + Water [cytosol] → ADP [cytosol] + Cadmium [extracellular space] + proton [cytosol] + hydrogenphosphate [cytosol]
   Genes: SPD_RS03425 or SPD_RS10205

26. cadmium transport out via antiport, reversible
   Cadmium [cytosol] + proton [extracellular space] + potassium [extracellular space] ⇌ Cadmium [extracellular space] + proton [cytosol] + potassium [cytosol]
   Genes: SPD_RS08735

27. potassium transport via uniport reversible (facilitated diffusion)
   potassium [extracellular space] ⇌ potassium [cytosol]

28. potassium proton antiporter irreversible
   proton [extracellular space] + potassium [cytosol] → proton [cytosol] + potassium [extracellular space]
   Genes: (SPD_RS00410 or SPD_RS02315) or (SPD_RS00415 or SPD_RS02320)

29. Zinc transport out via antiport
   proton [extracellular space] + potassium [extracellular space] + Zinc [cytosol] ⇌ proton [cytosol] + potassium [cytosol] + Zinc [extracellular space]
   Genes: SPD_RS08735

30. zinc transport via ABC system, EC 3.6.3.5
   ATP [cytosol] + Water [cytosol] + Zinc [extracellular space] → ADP [cytosol] + proton [cytosol] + hydrogenphosphate [cytosol] + Zinc [cytosol]
   Genes: unknown gene and SPD_RS10570 and SPD_RS10575

31. cellobiose transport via PEPPyr PTS
   cellobiose [extracellular space] + Phosphoenolpyruvate [cytosol] → 6-Phospho-beta-D-glucosyl-(1,4)-D-glucose [cytosol] + Pyruvate [cytosol]
   Genes: ((SPD_RS01275 or SPD_RS09750 or SPD_RS02290 or SPD_RS01545) and (SPD_RS01265 or SPD_RS01535 or SPD_RS09760)) or (SPD_RS01525 or SPD_RS01270 or SPD_RS09755)

32. L-cysteinylglycine transport via ABC system
   ATP [cytosol] + L-cysteinylglycine [extracellular space] + Water [cytosol] → ADP [cytosol] + L-cysteinylglycine [cytosol] + proton [cytosol] + hydrogenphosphate [cytosol]
   Genes: SPD_RS08890 or (SPD_RS06235 or SPD_RS08900) or (SPD_RS06230 or SPD_RS08895) or (SPD_RS01815 or SPD_RS07220 or SPD_RS01820 or SPD_RS04025 or SPD_RS06245 or SPD_RS08910)

33. CO2 Transporter via Diffusion
   Carbon dioxide [extracellular space] ⇌ Carbon dioxide [cytosol]

34. cobalt transport in/out via permease (no H+)
   Co2+ [cytosol] ⇌ Co2+ [extracellular space]
   Genes: SPD_RS08300 or SPD_RS00970

35. L-cysteine transport via ABC system, EC 3.6.3.21
   ATP [cytosol] + L-cysteine [extracellular space] + Water [cytosol] → ADP [cytosol] + L-cysteine [cytosol] + proton [cytosol] + hydrogenphosphate [cytosol]
   Genes: 373153.27.1433_20.peg or 373153.27.173_19.peg or 373153.27.608_19.peg

36. M-diaminopimelic acid ABC transport
   meso-2,6-Diaminoheptanedioate [extracellular space] + ATP [cytosol] + Water [cytosol] → meso-2,6-Diaminoheptanedioate [cytosol] + ADP [cytosol] + proton [cytosol] + hydrogenphosphate [cytosol]

37. Gemcitabine (2,2-difluorodeoxycytidine) Purine nucleoside ABC transporter
   ATP [cytosol] + Gemcitabine [extracellular space] + Water [cytosol] → ADP [cytosol] + Gemcitabine [cytosol] + proton [cytosol] + hydrogenphosphate [cytosol]
   Genes: 373153.27.834_22.peg or 373153.27.835_23.peg or 373153.27.836_24.peg or 373153.27.837_25.peg

38. 2,2-Difluorodeoxyuridine export
   2,2-Difluorodeoxyuridine [cytosol] → 2,2-Difluorodeoxyuridine [extracellular space]
   Genes: 373153.27.834_22.peg or 373153.27.835_23.peg or 373153.27.836_24.peg or 373153.27.837_25.peg

39. ethanol reversible transport via proton symport
   Ethanol [extracellular space] + proton [extracellular space] ⇌ Ethanol [cytosol] + proton [cytosol]

40. iron (II) transport via ABC system
   ATP [cytosol] + Fe2+ [extracellular space] + Water [cytosol] → ADP [cytosol] + Fe2+ [cytosol] + proton [cytosol] + hydrogenphosphate [cytosol]

41. iron (III) transport via ABC system, EC 3.6.3.30
   ATP [cytosol] + Fe3+ [extracellular space] + Water [cytosol] → ADP [cytosol] + Fe3+ [cytosol] + proton [cytosol] + hydrogenphosphate [cytosol]

42. formate transport via diffusion
   Formate [extracellular space] ⇌ Formate [cytosol]

43. D-fructose transport via PEP:Pyr PTS
   D-Fructose [extracellular space] + Phosphoenolpyruvate [cytosol] → D-Fructose 1-phosphate [cytosol] + Pyruvate [cytosol]
   Genes: SPD_RS04140 and SPD_RS04140 and unknown gene and SPD_RS05580 and SPD_RS04140

44. Transport of D-Fructose via Uniport
   D-Fructose [extracellular space] ⇌ D-Fructose [cytosol]

45. Galactitol transport via PEP:Pyr PTS
   galactitol [extracellular space] + Phosphoenolpyruvate [cytosol] → Galactitol 1-phosphate [cytosol] + Pyruvate [cytosol]
   Genes: unknown genes and SPD_RS05580 and unknown gene

46. D-galactose transport via ABC system, EC 3.6.3.17
   ATP [cytosol] + D-Galactose [extracellular space] + Water [cytosol] → ADP [cytosol] + D-Galactose [cytosol] + proton [cytosol] + hydrogenphosphate [cytosol]

47. D-glucosamine transport via PEP:Pyr PTS
   D-Glucosamine [extracellular space] + Phosphoenolpyruvate [cytosol] → D-Glucosamine 6-phosphate [cytosol] + Pyruvate [cytosol]
   Genes: SPD_RS05580 and unknown gene

48. glucuronate transport in via proton symport
   D-glucuronate [extracellular space] + proton [extracellular space] ⇌ D-glucuronate [cytosol] + proton [cytosol]

49. D-glucose transport via ABC system, EC 3.6.3.17
   ATP [cytosol] + D-glucose [extracellular space] + Water [cytosol] → ADP [cytosol] + D-glucose [cytosol] + proton [cytosol] + hydrogenphosphate [cytosol]
   Genes: ((SPD_RS08940 or SPD_RS08450) and (SPD_RS08930 or SPD_RS08440) and (SPD_RS08445 or SPD_RS00470 or SPD_RS08935)) or SPD_RS07490

50. D-glucose transport via PEP:Pyr PTS
   D-glucose [extracellular space] + Phosphoenolpyruvate [cytosol] → D-Glucose 6-phosphate [cytosol] + Pyruvate [cytosol]
   Genes: unknown genes and SPD_RS05580 and unknown gene) or (SPD_RS03555 and SPD_RS03555)

51. L-glutamine transport via ABC system, EC 3.6.3.21
   ATP [cytosol] + L-glutamine [extracellular space] + Water [cytosol] → ADP [cytosol] + L-glutamine [cytosol] + proton [cytosol] + hydrogenphosphate [cytosol]
   Genes: 373153.27.1223_24.peg or 373153.27.813_24.peg

52. L-glutamate transport via proton symport, reversible
   L-glutamate [extracellular space] + proton [extracellular space] ⇌ L-glutamate [cytosol] + proton [cytosol]

53. Glycyl-L-asparagine transport via ABC system
   ATP [cytosol] + Glycyl-L-asparagine [extracellular space] + Water [cytosol] → ADP [cytosol] + Glycyl-L-asparagine [cytosol] + proton [cytosol] + hydrogenphosphate [cytosol]
   Genes: SPD_RS08890 or (SPD_RS08900 or SPD_RS06235) or (SPD_RS08895 or SPD_RS06230) or (SPD_RS08910 or SPD_RS06245 or SPD_RS04025 or SPD_RS07220 or SPD_RS01820 or SPD_RS01815)

54. Glycyl-L-aspartate transport via ABC system
   ATP [cytosol] + Glycyl-L-aspartate [extracellular space] + Water [cytosol] → ADP [cytosol] + Glycyl-L-aspartate [cytosol] + proton [cytosol] + hydrogenphosphate [cytosol]
   Genes: SPD_RS08890 or (SPD_RS08900 or SPD_RS06235) or (SPD_RS06230 or SPD_RS08895) or (SPD_RS04025 or SPD_RS01820 or SPD_RS07220 or SPD_RS01815 or SPD_RS06245 or SPD_RS08910)

55. Glycine betaine transport via ABC system
   ATP [cytosol] + glycine betaine [extracellular space] + Water [cytosol] → ADP [cytosol] + glycine betaine [cytosol] + proton [cytosol] + hydrogenphosphate [cytosol]
   Genes: SPD_RS08760 or SPD_RS08755

56. Gly-Cys ABC transporter
   ATP [cytosol] + Gly-Cys [extracellular space] + Water [cytosol] → ADP [cytosol] + Gly-Cys [cytosol] + proton [cytosol] + hydrogenphosphate [cytosol]
   Genes: SPD_RS08890 or (SPD_RS08900 or SPD_RS06235) or (SPD_RS08895 or SPD_RS06230) or (SPD_RS01820 or SPD_RS07220 or SPD_RS01815 or SPD_RS04025 or SPD_RS08910 or SPD_RS06245)

57. Glycerol Transport via Channel
   Glycerol [cytosol] ⇌ Glycerol [extracellular space]
   Genes: SPD_RS10640

58. Glycyl-L-glutamine transport via ABC system
   ATP [cytosol] + Glycyl-L-glutamine [extracellular space] + Water [cytosol] → ADP [cytosol] + Glycyl-L-glutamine [cytosol] + proton [cytosol] + hydrogenphosphate [cytosol]
   Genes: SPD_RS08890 or (SPD_RS06235 or SPD_RS08900) or (SPD_RS06230 or SPD_RS08895) or (SPD_RS04025 or SPD_RS01820 or SPD_RS07220 or SPD_RS01815 or SPD_RS08910 or SPD_RS06245)

59. Glycyl-L-glutamate transport via ABC system
   ATP [cytosol] + Glycyl-L-glutamate [extracellular space] + Water [cytosol] → ADP [cytosol] + Glycyl-L-glutamate [cytosol] + proton [cytosol] + hydrogenphosphate [cytosol]
   Genes: SPD_RS08890 or (SPD_RS08900 or SPD_RS06235) or (SPD_RS08895 or SPD_RS06230) or (SPD_RS06245 or SPD_RS08910 or SPD_RS07220 or SPD_RS01820 or SPD_RS01815 or SPD_RS04025)

60. Transport of Glycylleucine by the Apical Pept1 Amino Acid Transporters
   Glycylleucine [extracellular space] + proton [extracellular space] → Glycylleucine [cytosol] + proton [cytosol]
   Genes: SPD_RS08890 or (SPD_RS08900 or SPD_RS06235) or (SPD_RS06230 or SPD_RS08895) or (SPD_RS06245 or SPD_RS08910 or SPD_RS01815 or SPD_RS01820 or SPD_RS07220 or SPD_RS04025)

61. Glycyl-L-methionine transport via ABC system
   ATP [cytosol] + Glycyl-L-methionine [extracellular space] + Water [cytosol] → ADP [cytosol] + Glycyl-L-methionine [cytosol] + proton [cytosol] + hydrogenphosphate [cytosol]
   Genes: SPD_RS08890 or (SPD_RS06235 or SPD_RS08900) or (SPD_RS08895 or SPD_RS06230) or (SPD_RS08910 or SPD_RS06245 or SPD_RS01815 or SPD_RS01820 or SPD_RS07220 or SPD_RS04025)

62. Glycyl-L-phenylalanine transport via ABC system
   ATP [cytosol] + Glycylphenylalanine [extracellular space] + Water [cytosol] → ADP [cytosol] + Glycylphenylalanine [cytosol] + proton [cytosol] + hydrogenphosphate [cytosol]
   Genes: SPD_RS08890 or (SPD_RS06235 or SPD_RS08900) or (SPD_RS06230 or SPD_RS08895) or (SPD_RS04025 or SPD_RS07220 or SPD_RS01820 or SPD_RS01815 or SPD_RS06245 or SPD_RS08910)

63. Glycyl-L-proline transport via ABC system
   ATP [cytosol] + Glycylproline [extracellular space] + Water [cytosol] → ADP [cytosol] + Glycylproline [cytosol] + proton [cytosol] + hydrogenphosphate [cytosol]
   Genes: SPD_RS08890 or (SPD_RS08900 or SPD_RS06235) or (SPD_RS06230 or SPD_RS08895) or (SPD_RS01820 or SPD_RS07220 or SPD_RS01815 or SPD_RS04025 or SPD_RS06245 or SPD_RS08910)

64. Glycyl-L-tyrosine transport via ABC system
   ATP [cytosol] + Glycyl-L-tyrosine [extracellular space] + Water [cytosol] → ADP [cytosol] + Glycyl-L-tyrosine [cytosol] + proton [cytosol] + hydrogenphosphate [cytosol]
   Genes: SPD_RS08890 or (SPD_RS06235 or SPD_RS08900) or (SPD_RS06230 or SPD_RS08895) or (SPD_RS06245 or SPD_RS08910 or SPD_RS04025 or SPD_RS01820 or SPD_RS07220 or SPD_RS01815)

65. H2O Transport via Diffusion
   Water [extracellular space] ⇌ Water [cytosol]

66. Heme transport via ABC system, EC 3.6.3.41
   ATP [cytosol] + Water [cytosol] + Protoheme [extracellular space] → ADP [cytosol] + proton [cytosol] + Protoheme [cytosol] + hydrogenphosphate [cytosol]

67. Mercury (Hg+2) ABC transporter
   ATP [cytosol] + Water [cytosol] + Hg2+ [cytosol] → ADP [cytosol] + proton [cytosol] + Hg2+ [extracellular space] + hydrogenphosphate [cytosol]
   Genes: SPD_RS03425 or SPD_RS10205

68. L-histidine reversible transport via proton symport
   proton [extracellular space] + L-histidine [extracellular space] ⇌ proton [cytosol] + L-histidine [cytosol]

69. Hydroxymethylpyrimidine transport via ABC
   4-Amino-5-hydroxymethyl-2-methylpyrimidine [extracellular space] + ATP [cytosol] + Water [cytosol] → 4-Amino-5-hydroxymethyl-2-methylpyrimidine [cytosol] + ADP [cytosol] + proton [cytosol] + hydrogenphosphate [cytosol]
   Genes: 373153.27.1572.peg

70. L-isoleucine transport via ABC system
   ATP [cytosol] + Water [cytosol] + L-isoleucine [extracellular space] → ADP [cytosol] + proton [cytosol] + L-isoleucine [cytosol] + hydrogenphosphate [cytosol]
   Genes: 373153.27.738_22.peg or 373153.27.740_23.peg or 373153.27.741_26.peg or 373153.27.742_25.peg or 373153.27.743_24.peg

71. L-isoleucine reversible transport via proton symport
   proton [extracellular space] + L-isoleucine [extracellular space] ⇌ proton [cytosol] + L-isoleucine [cytosol]
   Genes: SPD_RS02925

72. Transport of L-Isoleucine  via Sodium Symport
   L-isoleucine [extracellular space] + Sodium [extracellular space] → L-isoleucine [cytosol] + Sodium [cytosol]
   Genes: 373153.27.617_27.peg

73. Inulin import through ABC transport system
   ATP [cytosol] + Water [cytosol] + Chicory inulin [extracellular space] → ADP [cytosol] + proton [cytosol] + Chicory inulin [cytosol] + hydrogenphosphate [cytosol]

74. Lactose transport via PEP:Pyr PTS, EC 2.8.3.1
   Lactose [extracellular space] + Phosphoenolpyruvate [cytosol] → Lactose 6-phosphate [cytosol] + Pyruvate [cytosol]
   Genes: (SPD_RS02310 or SPD_RS05620) or (SPD_RS02300 or SPD_RS05625) or (SPD_RS05620 or SPD_RS02310)

75. L-leucine transport via ABC system
   ATP [cytosol] + Water [cytosol] + L-leucine [extracellular space] → ADP [cytosol] + proton [cytosol] + L-leucine [cytosol] + hydrogenphosphate [cytosol]
   Genes: 373153.27.738_22.peg or 373153.27.740_23.peg or 373153.27.741_26.peg or 373153.27.742_25.peg or 373153.27.743_24.peg

76. L-leucine reversible transport via proton symport
   proton [extracellular space] + L-leucine [extracellular space] ⇌ proton [cytosol] + L-leucine [cytosol]
   Genes: SPD_RS02925

77. Transport of L-Leucine via Sodium Symport
   L-leucine [extracellular space] + Sodium [extracellular space] → L-leucine [cytosol] + Sodium [cytosol]
   Genes: 373153.27.617_27.peg

78. L-lysine reversible transport via proton symport
   proton [extracellular space] + L-lysine [extracellular space] ⇌ proton [cytosol] + L-lysine [cytosol]
   Genes: 373153.27.459_23.peg

79. L-Lactate Reversible Transport via Proton Symport
   proton [extracellular space] + L-lactate [extracellular space] ⇌ proton [cytosol] + L-lactate [cytosol]

80. maltohexaose transport via ABC system
   ATP [cytosol] + Water [cytosol] + Maltohexaose [extracellular space] → ADP [cytosol] + proton [cytosol] + Maltohexaose [cytosol] + hydrogenphosphate [cytosol]
   Genes: SPD_RS10250 or SPD_RS10255 or SPD_RS10245

81. Maltotriose transport via ABC system, EC 3.6.3
   ATP [cytosol] + Water [cytosol] + maltotriose [extracellular space] → ADP [cytosol] + proton [cytosol] + maltotriose [cytosol] + hydrogenphosphate [cytosol]
   Genes: SPD_RS10255 and unknown gene and SPD_RS10245 and SPD_RS10250

82. maltose transport via ABC system, EC 3.6.3.19
   ATP [cytosol] + Water [cytosol] + Maltose [extracellular space] → ADP [cytosol] + proton [cytosol] + Maltose [cytosol] + hydrogenphosphate [cytosol]
   Genes: ((SPD_RS08935 or SPD_RS00470 or SPD_RS08445) and (SPD_RS08440 or SPD_RS08930) and (SPD_RS08940 or SPD_RS08450)) or SPD_RS07490 or (SPD_RS10245 and SPD_RS10250 and SPD_RS10255)

83. maltose transport via PEP:Pyr PTS
   Maltose [extracellular space] + Phosphoenolpyruvate [cytosol] → Maltose 6-phosphate [cytosol] + Pyruvate [cytosol]
   Genes: SPD_RS05580 and unknown gene and SPD_RS03555 and SPD_RS03555

84. mannotriose transport via ABC transporter
   ATP [cytosol] + Water [cytosol] + mannotriose (beta-1,4) [extracellular space] → ADP [cytosol] + proton [cytosol] + mannotriose (beta-1,4) [cytosol] + hydrogenphosphate [cytosol]

85. D-mannose transport via PEP:Pyr PTS
   D-Mannose [extracellular space] + Phosphoenolpyruvate [cytosol] → D-Mannose 6-phosphate [cytosol] + Pyruvate [cytosol]
   Genes: (SPD_RS10525 or SPD_RS01430) or (SPD_RS01440 and unknown gene and SPD_RS05580 and (SPD_RS10530 or SPD_RS01435) and SPD_RS01440)

86. L-methionyl-L-alanine transport via ABC system
   ATP [cytosol] + Water [cytosol] + L-methionyl-L-alanine [extracellular space] → ADP [cytosol] + proton [cytosol] + L-methionyl-L-alanine [cytosol] + hydrogenphosphate [cytosol]
   Genes: SPD_RS08890 or (SPD_RS08900 or SPD_RS06235) or (SPD_RS08895 or SPD_RS06230) or (SPD_RS06245 or SPD_RS08910 or SPD_RS04025 or SPD_RS01815 or SPD_RS07220 or SPD_RS01820)

87. D-methionine transport via ABC system
   ATP [cytosol] + Water [cytosol] + D-Methionine [extracellular space] → ADP [cytosol] + proton [cytosol] + D-Methionine [cytosol] + hydrogenphosphate [cytosol]
   Genes: unknown gene and SPD_RS00860 and SPD_RS00845

88. L-methionine S-oxide transport via ABC system
   ATP [cytosol] + Water [cytosol] + L-Methionine Sulfoxide [extracellular space] → ADP [cytosol] + proton [cytosol] + L-Methionine Sulfoxide [cytosol] + hydrogenphosphate [cytosol]
   Genes: SPD_RS00845 and SPD_RS00860 and unknown gene

89. L-methionine R-oxide transport via ABC system
   ATP [cytosol] + Water [cytosol] + L-methionine-R-sulfoxide [extracellular space] → ADP [cytosol] + proton [cytosol] + L-methionine-R-sulfoxide [cytosol] + hydrogenphosphate [cytosol]
   Genes: unknown gene and SPD_RS00860 and SPD_RS00845

90. L-methionine transport via ABC system
   ATP [cytosol] + Water [cytosol] + L-methionine [extracellular space] → ADP [cytosol] + proton [cytosol] + L-methionine [cytosol] + hydrogenphosphate [cytosol]
   Genes: 373153.27.479_26.peg or 373153.27.482_28.peg

91. Menaquinone secretion (menaquinone 7)
   Menaquinone 7 [extracellular space] → Menaquinone 7 [cytosol]

92. mannitol transport via PEP:Pyr PTS
   D-Mannitol [extracellular space] + Phosphoenolpyruvate [cytosol] → D-Mannitol 1-phosphate [cytosol] + Pyruvate [cytosol]
   Genes: unknown gene and SPD_RS05580 and SPD_RS01950 and SPD_RS01960 and SPD_RS01950

93. manganese transport via ABC system, EC 3.6.3.35
   ATP [cytosol] + Water [cytosol] + Mn2+ [extracellular space] → ADP [cytosol] + proton [cytosol] + Mn2+ [cytosol] + hydrogenphosphate [cytosol]
   Genes: SPD_RS07775 and unknown gene and SPD_RS07770 and SPD_RS07780

94. Nicotinic acid transport in via ABC transporter
   ATP [cytosol] + Water [cytosol] + Nicotinate [extracellular space] → ADP [cytosol] + proton [cytosol] + Nicotinate [cytosol] + hydrogenphosphate [cytosol]
   Genes: 373153.27.1215.peg

95. Sodium Proton Antiporter (H:Na Is 1:1)
   proton [extracellular space] + Sodium [cytosol] ⇌ proton [cytosol] + Sodium [extracellular space]
   Genes: SPD_RS03075 or (SPD_RS03075 and unknown gene)

96. Nicotinamide transport by proton symport reversible
   proton [cytosol] + Nicotinamide [cytosol] ⇌ proton [extracellular space] + Nicotinamide [extracellular space]

97. Transport of Ammonium ion, EC 3.2.1.18
   Ammonium [extracellular space] ⇌ Ammonium [cytosol]

98. NMN permease
   NMN [extracellular space] → NMN [cytosol]
   Genes: 373153.27.1815_8.peg

99. O2 transport in via diffusion
   O2 [extracellular space] → O2 [cytosol]

100. Lead (Pb+2) ABC transporter
   ATP [cytosol] + Water [cytosol] + Lead [cytosol] → ADP [cytosol] + proton [cytosol] + Lead [extracellular space] + hydrogenphosphate [cytosol]
   Genes: SPD_RS03425 or SPD_RS10205

101. phosphate transport via ABC system, EC 3.6.3.27
   ATP [cytosol] + Water [cytosol] + hydrogenphosphate [extracellular space] → ADP [cytosol] + proton [cytosol] + 2 hydrogenphosphate [cytosol]
   Genes: (SPD_RS06580 or SPD_RS10130) and (SPD_RS06565 or SPD_RS10140 or SPD_RS06570) and (SPD_RS10135 or SPD_RS06575) and (SPD_RS10125 or SPD_RS06585)

102. PIt7ir
   3 Sodium [extracellular space] + hydrogenphosphate [extracellular space] → 3 Sodium [cytosol] + hydrogenphosphate [cytosol]
   Genes: SPD_RS02380

103. Pantothenate transport via ECF transporter
   ATP [cytosol] + Water [cytosol] + (R)-Pantothenate [extracellular space] → ADP [cytosol] + proton [cytosol] + hydrogenphosphate [cytosol] + (R)-Pantothenate [cytosol]

104. Active Transport
   Sodium [extracellular space] + (R)-Pantothenate [extracellular space] ⇌ Sodium [cytosol] + (R)-Pantothenate [cytosol]

105. L-proline transport via ABC system
   ATP [cytosol] + Water [cytosol] + L-proline [extracellular space] → ADP [cytosol] + proton [cytosol] + hydrogenphosphate [cytosol] + L-proline [cytosol]
   Genes: SPD_RS08760 or SPD_RS08755

106. Pyridoxine transport via ECF transporter
   ATP [cytosol] + Water [cytosol] + Pyridoxine [extracellular space] → ADP [cytosol] + proton [cytosol] + hydrogenphosphate [cytosol] + Pyridoxine [cytosol]

107. Ubiquinone-8 uptake via ABC transporter
   ATP [cytosol] + Water [cytosol] + Ubiquinone-8 [extracellular space] → ADP [cytosol] + proton [cytosol] + hydrogenphosphate [cytosol] + Ubiquinone-8 [cytosol]

108. raffinose transport via ABC system (import)
   ATP [cytosol] + Water [cytosol] + Raffinose [extracellular space] → ADP [cytosol] + proton [cytosol] + hydrogenphosphate [cytosol] + Raffinose [cytosol]

109. riboflavin transport in via proton symport reversible
   proton [extracellular space] + Riboflavin [extracellular space] ⇌ proton [cytosol] + Riboflavin [cytosol]
   Genes: SPD_RS02350

110. salicin transport via PEP:Pyr PTS
   Phosphoenolpyruvate [cytosol] + Salicin [extracellular space] → Pyruvate [cytosol] + Salicin 6-phosphate [cytosol]
   Genes: SPD_RS02700 and SPD_RS05580 and unknown gene and SPD_RS02700 and SPD_RS02700

111. D sorbitol transport via PEPPyr PTS
   Phosphoenolpyruvate [cytosol] + D-glucitol [extracellular space] → Pyruvate [cytosol] + D-Sorbitol 6-phosphate [cytosol]
   Genes: unknown genes and SPD_RS05580 and unknown genes

112. sulfate transport in via proton symport
   proton [extracellular space] + sulfate [extracellular space] ⇌ proton [cytosol] + sulfate [cytosol]

113. spermidine transport via ABC system, EC 3.6.3.31
   ATP [cytosol] + Water [cytosol] + Spermidine [extracellular space] → ADP [cytosol] + proton [cytosol] + hydrogenphosphate [cytosol] + Spermidine [cytosol]
   Genes: unknown gene and SPD_RS06520 and unknown gene and SPD_RS06530 and SPD_RS06525 and unknown gene and SPD_RS06515

114. stachyose transport via ABC system (import)
   ATP [cytosol] + Water [cytosol] + Stachyose [extracellular space] → ADP [cytosol] + proton [cytosol] + hydrogenphosphate [cytosol] + Stachyose [cytosol]

115. Succinate transport via diffusion
   Succinate [cytosol] ⇌ Succinate [extracellular space]

116. sucrose transport via PEP:Pyr PTS, EC 2.7.1.69
   Phosphoenolpyruvate [cytosol] + Sucrose [extracellular space] → Pyruvate [cytosol] + Sucrose 6-phosphate [cytosol]
   Genes: SPD_RS08150 and SPD_RS08150 and SPD_RS05580 and unknown gene

117. thiamine transport via ABC system
   ATP [cytosol] + Water [cytosol] + Thiamin [extracellular space] → ADP [cytosol] + proton [cytosol] + hydrogenphosphate [cytosol] + Thiamin [cytosol]
   Genes: 373153.27.2172_25.peg or 373153.27.2173_43.peg or 373153.27.2174_44.peg

118. L-threonine reversible transport via proton symport
   proton [extracellular space] + L-threonine [extracellular space] ⇌ proton [cytosol] + L-threonine [cytosol]

119. Trimethylamine N-oxide transport via proton symport, reversible
   proton [extracellular space] + Trimethylamine N-oxide [extracellular space] ⇌ proton [cytosol] + Trimethylamine N-oxide [cytosol]

120. Trimethylamine transport via proton symport, reversible
   proton [extracellular space] + trimethylamine [extracellular space] ⇌ proton [cytosol] + trimethylamine [cytosol]

121. trehalose transport via PEP:Pyr PTS, EC 2.7.1.69
   Phosphoenolpyruvate [cytosol] + Trehalose [extracellular space] → Pyruvate [cytosol] + alpha,alpha-Trehalose 6-phosphate [cytosol]
   Genes: SPD_RS08875 and SPD_RS08875 and unknown gene and SPD_RS05580

122. uracil transport in via proton symport
   proton [extracellular space] + uracil [extracellular space] → proton [cytosol] + uracil [cytosol]
   Genes: SPD_RS06090

123. L-valine transport via ABC system
   ATP [cytosol] + Water [cytosol] + L-valine [extracellular space] → ADP [cytosol] + proton [cytosol] + hydrogenphosphate [cytosol] + L-valine [cytosol]
   Genes: 373153.27.738_22.peg or 373153.27.740_23.peg or 373153.27.741_26.peg or 373153.27.742_25.peg or 373153.27.743_24.peg

124. L-valine reversible transport via proton symport
   proton [extracellular space] + L-valine [extracellular space] ⇌ proton [cytosol] + L-valine [cytosol]
   Genes: SPD_RS02925

125. L-Valine Transport in via Sodium Symport
   Sodium [extracellular space] + L-valine [extracellular space] → Sodium [cytosol] + L-valine [cytosol]
   Genes: 373153.27.617_27.peg

126. xanthine transport in via proton symport
   proton [extracellular space] + Xanthine [extracellular space] → proton [cytosol] + Xanthine [cytosol]
   Genes: 373153.27.1804.peg

127. D-xylose transport via ABC system
   ATP [cytosol] + Water [cytosol] + aldehydo-D-xylose [extracellular space] → ADP [cytosol] + proton [cytosol] + hydrogenphosphate [cytosol] + aldehydo-D-xylose [cytosol]

128. Free Diffusion
   formaldehyde [extracellular space] ⇌ formaldehyde [cytosol]

129. Major Facilitator(MFS) TCDB:2.A.1.14.6
   Chloride [extracellular space] ⇌ Chloride [cytosol]

130. Copper transport via ABC system, EC 3.6.3.4
   ATP [cytosol] + Cu2+ [extracellular space] + Water [cytosol] → ADP [cytosol] + Cu2+ [cytosol] + proton [cytosol] + hydrogenphosphate [cytosol]
   Genes: SPD_RS03425 or SPD_RS10205

131. Copper export via ATPase, EC 3.6.3, 3.6.3.4
   ATP [cytosol] + Cu2+ [cytosol] + Water [cytosol] → ADP [cytosol] + Cu2+ [extracellular space] + proton [cytosol] + hydrogenphosphate [cytosol]
   Genes: SPD_RS03425 or SPD_RS10205

132. Folate Transport by ABCa11
   ATP [cytosol] + Folate [cytosol] + Water [cytosol] → ADP [cytosol] + Folate [extracellular space] + proton [cytosol] + hydrogenphosphate [cytosol]
   Genes: 373153.27.2197_27.peg

133. Folate Transport via Proton Symport
   Folate [extracellular space] + proton [extracellular space] ⇌ Folate [cytosol] + proton [cytosol]

134. magnesium transport via ABC system, EC 3.6.3.2
   ATP [cytosol] + Water [cytosol] + magnesium [extracellular space] → ADP [cytosol] + proton [cytosol] + magnesium [cytosol] + hydrogenphosphate [cytosol]

135. magnesium transport in/out via permease (no H+)
   magnesium [cytosol] ⇌ magnesium [extracellular space]
   Genes: SPD_RS00970 or SPD_RS08300

136. Putrescine-ABC transport, EC 3.6.3.31
   ATP [cytosol] + Water [cytosol] + Putrescine [extracellular space] → ADP [cytosol] + proton [cytosol] + hydrogenphosphate [cytosol] + Putrescine [cytosol]
   Genes: SPD_RS06530 and unknown gene and SPD_RS06515 and SPD_RS06525 and unknown gene and SPD_RS06520 and unknown gene

137. putrescine excretion (cytosol to extracellular)
   Putrescine [cytosol] → Putrescine [extracellular space]